Path2Models BMID000000142288: Tropane, piperidine and pyridine alkaloid biosynthesis
Organism: Riemerella anatipestifer RA-CH-1
2 reactions and 3 genes.
The model assigns no subsystems; reactions are grouped by the KEGG pathway of their KEGG reaction, so a group may be only a fragment of its pathway. Arrows are two-way because the pipeline did not curate directions.

- 2-oxoglutarate + L-phenylalanine <=> keto-phenylpyruvate + L-glutamate in the intracellular. L-Phenylalanine:2-oxoglutarate aminotransferase (EC 2.6.1.1, 2.6.1.24, 2.6.1.42, 2.6.1.5, 2.6.1.57, 2.6.1.58, 2.6.1.60, 2.6.1.7, 2.6.1.9), encoded by B739_0765 or B739_1197 or B739_2017. KEGG R00694.
- pyruvate + L-phenylalanine <=> keto-phenylpyruvate + L-alanine zwitterion in the intracellular. L-phenylalanine:pyruvate aminotransferase (EC 2.6.1.58), encoded by B739_0765 or B739_1197 or B739_2017. KEGG R00692.